One subsystem of lane122s000601_bin.8.s (franciscozorrilla/soil_auxo), a genome-scale metabolic model of an organism or community that the file does not name: 4 reactions and 3 genes.
The model file names no subsystems; reactions are grouped by the subsystem or pathway that their identifiers have in BiGG, VMH, KEGG or MetaCyc, so a group may be only a fragment of its pathway.

1. Fumarate reductase / succinate dehydrogenase (irreversible) (periplasmic, membrane potential dissipating)
   2 H+ [periplasm] + Menaquinone 8 [cytosol] + Succinate [cytosol] -> Fumarate [cytosol] + 2 H+ [cytosol] + Menaquinol 8 [cytosol]
   Genes: NODE_78_length_3112_cov_0_876442_2

2. Glycerol-3-phosphate dehydrogenase (FAD), EC 1.1.5.3, 1.1.99.5
   FAD + Glycerol 3-phosphate <-> Dihydroxyacetone phosphate + FADH2  (cytosol)

3. Isobutyryl-CoA mutase, EC 5.4.99.13
   Butanoyl-CoA <-> Isobutyryl-CoA  (cytosol)
   Genes: NODE_119_length_2571_cov_1_485164_3

4. Vinylacetyl-CoA Delta-isomerase, EC 5.3.3.3
   Vinylacetyl-CoA <-> Crotonoyl-CoA  (cytosol)
   Genes: NODE_212_length_1864_cov_0_831002_1

Genes: NODE_78_length_3112_cov_0_876442_2, NODE_119_length_2571_cov_1_485164_3, NODE_212_length_1864_cov_0_831002_1

Subsystem: Central Metabolism